C_symbiosum (DriesClose/Validation-PaRMMoSaHN): purine deoxyribonucleosides degradation I
Organism: an organism or community that the file does not name
13 reactions and 3 genes.

reaction | equation | compartment | EC | gene rule | PMID
Adenosine aminohydrolase | H2O + H+ + Adenosine => NH3 + Inosine | cytosol | 3.5.4.4 | NOEMGP_02775 | -
inosine:phosphate alpha-D-ribosyltransferase | Phosphate + Inosine <=> Ribose 1-phosphate + HYXN | cytosol | 2.4.2.1 | NOEMGP_01400 or NOEMGP_02775 | -
Deoxyinosine:orthophosphate ribosyltransferase | Phosphate + Deoxyinosine <=> HYXN + deoxyribose-1-phosphate | cytosol | 2.4.2.2, 2.4.2.4 | NOEMGP_01400 or NOEMGP_02775 or NOEMGP_05580 | -
Deoxyguanosine:orthophosphate ribosyltransferase | Phosphate + Deoxyguanosine <=> Guanine + deoxyribose-1-phosphate | cytosol | 2.4.2.2, 2.4.2.4 | NOEMGP_01400 or NOEMGP_02775 or NOEMGP_05580 | -
guanosine:phosphate alpha-D-ribosyltransferase | Phosphate + Guanosine <=> Ribose 1-phosphate + Guanine | cytosol | 2.4.2.1 | NOEMGP_01400 or NOEMGP_02775 | -
Adenosine:phosphate alpha-D-ribosyltransferase | Phosphate + Adenosine <=> Adenine + Ribose 1-phosphate | cytosol | 2.4.2.1 | NOEMGP_01400 or NOEMGP_02775 | -
Deoxyadenosine:orthophosphate ribosyltransferase | Phosphate + Deoxyadenosine <=> Adenine + deoxyribose-1-phosphate | cytosol | 2.4.2.1 | NOEMGP_01400 or NOEMGP_02775 | -
deoxyuridine:orthophosphate 2-deoxy-D-ribosyltransferase | Phosphate + Deoxyuridine <=> Uracil + deoxyribose-1-phosphate | cytosol | 2.4.2.2, 2.4.2.4 | NOEMGP_01400 or NOEMGP_02775 or NOEMGP_05580 | -
purine-nucleoside:phosphate ribosyltransferase | Phosphate + Nebularine <=> Ribose 1-phosphate + Purine | cytosol | 2.4.2.1 | NOEMGP_01400 or NOEMGP_02775 | -
N-Ribosylnicotinamide:orthophosphate ribosyltransferase | Phosphate + N-Ribosylnicotinamide => H+ + Ribose 1-phosphate + Nicotinamide | cytosol | 2.4.2.1 | NOEMGP_01400 or NOEMGP_02775 | -
Nicotinate D-ribonucleoside:orthophosphate ribosyltransferase | Phosphate + Nicotinate D-ribonucleoside => H+ + Ribose 1-phosphate + Niacin | cytosol | 2.4.2.1 | NOEMGP_01400 or NOEMGP_02775 | -
Xanthosine:orthophosphate ribosyltransferase | Phosphate + Xanthosine => Ribose 1-phosphate + XAN | cytosol | 2.4.2.1 | NOEMGP_01400 or NOEMGP_02775 | -
Deoxyadenosine aminohydrolase | H2O + H+ + Deoxyadenosine => NH3 + Deoxyinosine | cytosol | 3.5.4.4 | NOEMGP_02775 | -

Genes: NOEMGP_02775, NOEMGP_01400, NOEMGP_05580